Phosphonate and phosphinate metabolism in Cellvibrio gilvus (strain ATCC 13127 / NRRL B-14078)
Subsystem of Path2Models BMID000000140516, a genome-scale metabolic model of Cellvibrio gilvus (strain ATCC 13127 / NRRL B-14078). It holds 1 reaction and 2 genes.
The model assigns no subsystems; reactions are grouped by the KEGG pathway of their KEGG reaction, so a group may be only a fragment of its pathway. Arrows are two-way because the pipeline did not curate directions.

1. acetyl-CoA:demethylphosphinothricin N-acetyltransferase, EC 2.3.1.-
   H(+) + CoA + N-acetyl demethylphosphinothricin ⇌ acetyl-CoA(4-) + demethyl-phosphinothricin  (intracellular)
   Genes: Celgi_2703 or Celgi_3004
   KEGG R08871